Cardiolipin Biosynthesis CL(15:0/21:0/21:0/i-24:0) (SMP0222217)

Organism: Homo sapiens
Category: Metabolite Pathway / Metabolic

Reactions among these elements
1. Dihydroxyacetone phosphate + NADH => Glycerol 3-phosphate + NAD; catalysed by Glycerol-3-phosphate dehydrogenase [NAD(+)], cytoplasmic (GPD1)
2. CDP-DG(15:0/15:0) + Glycerol 3-phosphate => PGP(15:0/15:0) + Cytidine monophosphate; catalysed by CDP-diacylglycerol--glycerol-3-phosphate 3-phosphatidyltransferase, mitochondrial

Proteins
Glycerol-3-phosphate dehydrogenase [NAD(+)], cytoplasmic (GPD1, P21695); 1-Acyl-sn-glycerol-3-phosphate acyltransferase epsilon (AGPAT5, Q9NUQ2); Phosphatidate cytidylyltransferase 2 (CDS2, O95674); CDP-diacylglycerol--glycerol-3-phosphate 3-phosphatidyltransferase, mitochondrial (PGS1, Q32NB8); Phosphatidylglycerophosphatase and protein-tyrosine phosphatase 1 (PTPMT1, Q8WUK0); Cardiolipin synthase (CRLS1, Q9UJA2); Glycerol-3-phosphate acyltransferase

Genes in the diagram
GPAM

Metabolites
CDP-DG(15:0/15:0); Coenzyme A; Cytidine monophosphate; Cytidine triphosphate; Dihydroxyacetone phosphate; Glycerol 3-phosphate; Hydrogen Ion; LysoPA(15:0/0:0); NAD; NADH; Oleoyl-CoA; PA(15:0/15:0); PG(16:0/16:0); PGP(15:0/15:0); Phosphate; Pyrophosphate; Tetradecanoyl-CoA ; Water

Description
Cardiolipin (CL) is an important component of the inner mitochondrial membrane where it constitutes about 20% of the total lipid composition. It is essential for the optimal function of numerous enzymes that are involved in mitochondrial energy metabolism (Wikipedia). Cardiolipin biosynthesis occurs mainly in the mitochondria, but there also exists an alternative synthesis route for CDP-diacylglycerol that takes place in the endoplasmic reticulum. This second route may supplement this pathway. All membrane-localized enzymes are coloured dark green in the image. First, dihydroxyacetone phosphate (or glycerone phosphate) from glycolysis is used by the cytosolic enzyme glycerol-3-phosphate dehydrogenase [NAD(+)] to synthesize sn-glycerol 3-phosphate. Second, the mitochondrial outer membrane enzyme glycerol-3-phosphate acyltransferase esterifies an acyl-group to the sn-1 position of sn-glycerol 3-phosphate to form 1-acyl-sn-glycerol 3-phosphate (lysophosphatidic acid or LPA). Third, the enzyme 1-acyl-sn-glycerol-3-phosphate acyltransferase converts LPA into phosphatidic acid (PA or 1,2-diacyl-sn-glycerol 3-phosphate) by esterifying an acyl-group to the sn-2 position of the glycerol backbone. PA is then transferred to the inner mitochondrial membrane to continue cardiolipin synthesis. Fourth, magnesium-dependent phosphatidate cytidylyltransferase catalyzes the conversion of PA into CDP-diacylglycerol. Fifth, CDP-diacylglycerol--glycerol-3-phosphate 3-phosphatidyltransferase synthesizes phosphatidylglycerophosphate (PGP). Sixth, phosphatidylglycerophosphatase and protein-tyrosine phosphatase dephosphorylates PGP to form phosphatidylglycerol (PG). Last, cardiolipin synthase catalyzes the synthesis of cardiolipin by transferring a phosphatidyl group from a second CDP-diacylglycerol to PG. It requires a divalent metal cation cofactor.

References
PMID 16678169, PMID 21173190, PMID 22409430, PMID 16460752, PMID 24549054, PMID 7772607, PMID 14702039, PMID 17974005